Pathway: Glycerolipid metabolism - Prosthecochloris sp. CIB 2401
KEGG pathway proc00561
Organism: Prosthecochloris sp. CIB 2401 (Prokaryotes > Bacteria > Chlorobiota > Prosthecochloris)
Genes are placed on KEGG's reference pathway by orthology. The organism may not use every step.
Class: Metabolism > Lipid metabolism

Reactions
  1-Acyl-sn-glycerol 3-phosphate => Phosphatidate. Phosphatidate + CoA <=> 1-Acyl-sn-glycerol 3-phosphate + Acyl-CoA (R02241, EC 2.3.1.51). Catalysed by 1-acyl-sn-glycerol-3-phosphate acyltransferase: plsC (Ptc2401_00238), Ptc2401_01025.
  Acyl phosphate + sn-Glycerol 3-phosphate => 1-Acyl-sn-glycerol 3-phosphate. Acyl phosphate + sn-Glycerol 3-phosphate <=> 1-Acyl-sn-glycerol 3-phosphate + Orthophosphate (R12241, EC 2.3.1.275). Catalysed by acyl phosphate:glycerol-3-phosphate acyltransferase: plsY (Ptc2401_02191).
  D-Glyceraldehyde <=> D-Glycerate. D-Glyceraldehyde + NAD+ + H2O <=> D-Glycerate + NADH + H+ (R01752, EC 1.2.1.3). Catalysed by aldehyde dehydrogenase (NAD+): alkH (Ptc2401_01993).
  Acyl-[acyl-carrier protein] => Acyl phosphate. Acyl-[acyl-carrier protein] + Orthophosphate <=> Acyl phosphate + Acyl-carrier protein (R12240, EC 2.3.1.274). Catalysed by phosphate acyltransferase: plsX (Ptc2401_00140).
